Bile acid metabolism in Escherichia coli MS 78 1
Subsystem of AGORA2 Escherichia coli MS 78 1, a genome-scale metabolic model of Escherichia coli MS 78 1, version 2.01. It holds 6 reactions and 3 genes.

1. 7-alpha-hydroxysteroid dehydrogenase
   Cholate + Nicotinamide adenine dinucleotide <-> 3alpha,12alpha-Dihydroxy-7-oxo-5beta-cholanate + proton + Nicotinamide adenine dinucleotide - reduced  (cytosol)

2. 7-alpha hydroxysteroid dehydrogenase, NAD+ dependent, cholate specific, periplasmatic
   Cholate [periplasm] + Nicotinamide adenine dinucleotide [cytosol] <-> 3alpha,12alpha-Dihydroxy-7-oxo-5beta-cholanate [periplasm] + proton [cytosol] + Nicotinamide adenine dinucleotide - reduced [cytosol]

3. 7-alpha hydroxysteroid dehydrogenase, NAD+ dependent, chenodeoxycholate specific, periplasmatic
   chenodeoxycholate [periplasm] + Nicotinamide adenine dinucleotide [cytosol] <-> 7-Dehydrochenodeoxycholate [periplasm] + proton [cytosol] + Nicotinamide adenine dinucleotide - reduced [cytosol]

4. Glycodeoxycholate hydrolysis by bile salt hydrolase (EC 3.5.1.24), periplasmatic
   Glycodeoxycholic Acid + Water -> deoxycholic acid + Glycine + proton  (periplasm)

5. rxn03289
   3alpha,7alpha,12alpha,24-Tetrahydroxy-5beta-cholestanoyl-CoA + Nicotinamide adenine dinucleotide <-> 3alpha,7alpha,12alpha-trihydroxy-24-oxo-5beta-cholestan-26-oyl-CoA(4-) + proton + Nicotinamide adenine dinucleotide - reduced  (cytosol)
   Genes: HMPREF9535_RS21230 or HMPREF9535_RS08520 or HMPREF9535_RS06645

6. Taurodeoxycholate hydrolysis by bile salt hydrolase (EC 3.5.1.24), periplasmatic
   Water + Taurodeoxycholic acid -> deoxycholic acid + Taurine  (periplasm)